# Benzoate degradation - atc
KEGG pathway atc00362
Organism: atc
Projected from a reference pathway through KEGG orthologs, so not all of it need apply to this organism.
Only part of this genome's gene assignments is listed here.
Class: Metabolism > Xenobiotics biodegradation and metabolism

Reactions:
* Acetoacetyl-CoA => Acetyl-CoA. 2 Acetyl-CoA <=> CoA + Acetoacetyl-CoA (R00238, EC 2.3.1.9). Catalysed by acetyl-CoA C-acetyltransferase: AGR_C_5022, AGR_L_2713.
